Squalene and cholesterol synthesis in Staphylococcus epidermidis NIHLM040
Subsystem of AGORA2 Staphylococcus epidermidis NIHLM040, a genome-scale metabolic model of Staphylococcus epidermidis NIHLM040, version 2.01. It holds 7 reactions and 16 genes.

1. (2E,6E)-farnesyl-diphosphate diphosphate-lyase(alpha-farnesene-forming) (FDPDPL)
   Farnesyl diphosphate <=> alpha-Farnesene + Diphosphate  (cytosol)
   Genes: WP_002493595.1 or HMPREF9986_RS10240

2. Hydroxymethylglutaryl CoA reductase (ir) (HMGCOARxi), EC 1.1.1.88
   2 H+ + Hydroxymethylglutaryl-CoA + 2 NADH => CoA + (R)-mevalonate + 2 NAD+  (cytosol)
   Genes: HMPREF9986_RS04665
   MetaNetX MNXR14942

3. Mevalonate Kinase (ATP) Cytosol (MEVK1c)
   ATP + (R)-mevalonate => (R)-5-phosphonatomevalonate(3-) + ADP + H+  (cytosol)
   Genes: (HMPREF9986_RS08530 or WP_002474387.1) or (HMPREF9986_RS07635 or WP_002498142.1)
   MetaNetX MNXR3507

4. Phosphomevalonate Kinase, Cytosol (PMEVKc)
   (R)-5-phosphonatomevalonate(3-) + ATP => (R)-5-Diphosphomevalonate + ADP  (cytosol)
   Genes: WP_002474425.1 or HMPREF9986_RS08540
   MetaNetX MNXR69766

5. Diphosphomevalonate Decarboxylase, Cytosol (DPMVDc)
   (R)-5-Diphosphomevalonate + ATP => ADP + CO2 + Isopentenyl diphosphate + phosphate  (cytosol)
   Genes: (WP_002498040.1 or HMPREF9986_RS08535) or WP_002498155.1
   MetaNetX MNXR68753

6. Isopentenyl-Diphosphate D-Isomerase (IPDDI), EC 5.3.3.2
   Isopentenyl diphosphate <=> Dimethylallyl diphosphate  (cytosol)
   Genes: HMPREF9986_RS08080 or HMPREF9986_RS03815
   Rhea 23287; KEGG R01123; MetaNetX MNXR100796

7. Hydroxymethylglutaryl CoA synthase (HMGCOAS), EC 2.3.3.10
   CoA + H+ + Hydroxymethylglutaryl-CoA <=> Acetoacetyl-CoA + Acetyl-CoA + H2O  (cytosol)
   Genes: WP_002473318.1 or HMPREF9986_RS04670
   MetaNetX MNXR100660